Pathway: alpha-Linolenic acid metabolism - Oryza sativa japonica (Japanese rice) (RAPDB)
KEGG pathway dosa00592
Organism: Oryza sativa japonica (Japanese rice) (RAPDB) (Eukaryotes > Plants > Monocots > Grass family)
Derived from the reference map by orthology, which does not show that the pathway is active here.
Class: Metabolism > Lipid metabolism

Jasmonic acid biosynthesis (module M00113, complete in this genome)
1. (9Z,12Z,15Z)-Octadecatrienoic acid => 13(S)-HPOT. (9Z,12Z,15Z)-Octadecatrienoic acid + Oxygen <=> 13(S)-HPOT (R07869, EC 1.13.11.12). Catalysed by lipoxygenase: Os02g0194700, Os03g0179900, Os05g0304600, Os08g0508800, Os08g0509100, Os12g0559200, Os12g0560200.
2. 13(S)-HPOT => (9Z,15Z)-(13S)-12,13-Epoxyoctadeca-9,11,15-trienoic acid. 13(S)-HPOT <=> (9Z,15Z)-(13S)-12,13-Epoxyoctadeca-9,11,15-trienoic acid + H2O (R07863, EC 4.2.1.92). Catalysed by hydroperoxide dehydratase: Os02g0218700, Os02g0218800, Os03g0225900, Os03g0767000.
3. (9Z,15Z)-(13S)-12,13-Epoxyoctadeca-9,11,15-trienoic acid <=> (9S,13S,15Z)-12-Oxophyto-10,15-dienoate (R03402, EC 5.3.99.6). Catalysed by allene oxide cyclase: Os03g0438100.
4. (9S,13S,15Z)-12-Oxophyto-10,15-dienoate => (9S,13S,15Z)-12-Oxo-10,11-dihydrophyto-15-enoate. (9S,13S,15Z)-12-Oxo-10,11-dihydrophyto-15-enoate + NADP+ <=> (9S,13S,15Z)-12-Oxophyto-10,15-dienoate + NADPH + H+ (R03401, EC 1.3.1.42). Catalysed by 12-oxophytodienoic acid reductase: Os01g0369900, Os02g0559400, Os06g0215500, Os06g0215600, Os06g0215900, Os06g0216000, Os06g0216200, Os06g0216300, Os08g0459600.
5. (9S,13S,15Z)-12-Oxo-10,11-dihydrophyto-15-enoate => OPC8-CoA. ATP + (9S,13S,15Z)-12-Oxo-10,11-dihydrophyto-15-enoate + CoA <=> AMP + Diphosphate + OPC8-CoA (R07887, EC 6.2.1.-). Catalysed by OPC-8:0 CoA ligase 1: Os03g0132000.
6. OPC8-CoA => trans-2-Enoyl-OPC8-CoA. OPC8-CoA + FAD <=> trans-2-Enoyl-OPC8-CoA + FADH2 (R07888, EC 1.3.3.6). Catalysed by acyl-CoA oxidase: (RAP-DB) Os01g0159400 (Os01g0159400), (RAP-DB) Os05g0163700 (Os05g0163700), (RAP-DB) Os06g0103500 (Os06g0103500), (RAP-DB) Os06g0346300 (Os06g0346300), (RAP-DB) Os06g0347100 (Os06g0347100), (RAP-DB) Os06g0354500 (Os06g0354500).
7. trans-2-Enoyl-OPC8-CoA => 3-Oxo-OPC8-CoA. 3-Hydroxy-OPC8-CoA <=> trans-2-Enoyl-OPC8-CoA + H2O (R07889, EC 4.2.1.17). Catalysed by enoyl-CoA hydratase/3-hydroxyacyl-CoA dehydrogenase: Os01g0348600, Os02g0274100, Os05g0155000, Os05g0362100. Alternatively: 3-Hydroxy-OPC8-CoA + NAD+ <=> 3-Oxo-OPC8-CoA + NADH + H+ (R07890, EC 1.1.1.211, 1.1.1.35). Catalysed by enoyl-CoA hydratase/3-hydroxyacyl-CoA dehydrogenase: Os01g0348600, Os02g0274100, Os05g0155000, Os05g0362100.
8. 3-Oxo-OPC8-CoA => OPC6-CoA. OPC6-CoA + Acetyl-CoA <=> CoA + 3-Oxo-OPC8-CoA (R07891, EC 2.3.1.16). Catalysed by acetyl-CoA acyltransferase 1: Os02g0817700, Os10g0457600.
9. OPC6-CoA => trans-2-Enoyl-OPC6-CoA. OPC6-CoA + FAD <=> trans-2-Enoyl-OPC6-CoA + FADH2 (R07892, EC 1.3.3.6). Catalysed by acyl-CoA oxidase: (RAP-DB) Os01g0159400, (RAP-DB) Os05g0163700, (RAP-DB) Os06g0103500, (RAP-DB) Os06g0346300, (RAP-DB) Os06g0347100, (RAP-DB) Os06g0354500.
10. trans-2-Enoyl-OPC6-CoA => 3-Oxo-OPC6-CoA. 3-Hydroxy-OPC6-CoA <=> trans-2-Enoyl-OPC6-CoA + H2O (R07893, EC 4.2.1.17). Catalysed by enoyl-CoA hydratase/3-hydroxyacyl-CoA dehydrogenase: Os01g0348600, Os02g0274100, Os05g0155000, Os05g0362100. Alternatively: 3-Hydroxy-OPC6-CoA + NAD+ <=> 3-Oxo-OPC6-CoA + NADH + H+ (R07894, EC 1.1.1.211, 1.1.1.35). Catalysed by enoyl-CoA hydratase/3-hydroxyacyl-CoA dehydrogenase: Os01g0348600, Os02g0274100, Os05g0155000, Os05g0362100.
11. 3-Oxo-OPC6-CoA => OPC4-CoA. OPC4-CoA + Acetyl-CoA <=> CoA + 3-Oxo-OPC6-CoA (R07895, EC 2.3.1.16). Catalysed by acetyl-CoA acyltransferase 1: Os02g0817700, Os10g0457600.
12. OPC4-CoA => trans-2-Enoyl-OPC4-CoA. OPC4-CoA + FAD <=> trans-2-Enoyl-OPC4-CoA + FADH2 (R07896, EC 1.3.3.6). Catalysed by acyl-CoA oxidase: (RAP-DB) Os01g0159400, (RAP-DB) Os05g0163700, (RAP-DB) Os06g0103500, (RAP-DB) Os06g0346300, (RAP-DB) Os06g0347100, (RAP-DB) Os06g0354500.
13. trans-2-Enoyl-OPC4-CoA => 3-Oxo-OPC4-CoA. 3-Hydroxy-OPC4-CoA <=> trans-2-Enoyl-OPC4-CoA + H2O (R07897, EC 4.2.1.17). Catalysed by enoyl-CoA hydratase/3-hydroxyacyl-CoA dehydrogenase: Os01g0348600, Os02g0274100, Os05g0155000, Os05g0362100. Alternatively: 3-Hydroxy-OPC4-CoA + NAD+ <=> 3-Oxo-OPC4-CoA + NADH + H+ (R07898, EC 1.1.1.211, 1.1.1.35). Catalysed by enoyl-CoA hydratase/3-hydroxyacyl-CoA dehydrogenase: Os01g0348600, Os02g0274100, Os05g0155000, Os05g0362100.
14. 3-Oxo-OPC4-CoA => (+)-7-Isojasmonic acid CoA. (+)-7-Isojasmonic acid CoA + Acetyl-CoA <=> CoA + 3-Oxo-OPC4-CoA (R07899, EC 2.3.1.16). Catalysed by acetyl-CoA acyltransferase 1: Os02g0817700, Os10g0457600.
15. (+)-7-Isojasmonic acid CoA => (+)-7-Isojasmonic acid. Reaction R07902. No gene is listed for this step.

Further reactions
  (9Z,12Z,15Z)-Octadecatrienoic acid => 9(S)-HPOT. (9Z,12Z,15Z)-Octadecatrienoic acid + Oxygen <=> 9(S)-HPOT (R07864, EC 1.13.11.12). Catalysed by lipoxygenase: Os02g0194700, Os03g0179900, Os05g0304600, Os08g0508800, Os08g0509100, Os12g0559200, Os12g0560200.
  9(S)-HPOT => 9,10-EOT. 9(S)-HPOT <=> 9,10-EOT + H2O (R07865, EC 4.2.1.92). Catalysed by hydroperoxide dehydratase: Os02g0218700, Os02g0218800, Os03g0225900, Os03g0767000.
  9(S)-HPOT => 3,6-Nonadienal + 9-Oxononanoic acid. 9(S)-HPOT <=> 9-Oxononanoic acid + 3,6-Nonadienal (R07868). Catalysed by hydroperoxide lyase: Os02g0110200.
  (9Z,12Z,15Z)-Octadecatrienoic acid => 2(R)-HPOT. (9Z,12Z,15Z)-Octadecatrienoic acid + Oxygen <=> 2(R)-HPOT (R12775, EC 1.13.11.92). Catalysed by fatty acid alpha-dioxygenase: Os12g0448900.
  13(S)-HPOT => 3-Hexenal + 12-Oxo-9(Z)-dodecenoic acid. 13(S)-HPOT <=> 12-Oxo-9(Z)-dodecenoic acid + 3-Hexenal (R07870). Catalysed by hydroperoxide lyase: Os02g0110200.
  3-Hexenal => 3-Hexenol. 3-Hexenal + NADH + H+ <=> 3-Hexenol + NAD+ (R10783, EC 1.1.1.1). Catalysed by alcohol dehydrogenase class-P: (RAP-DB) Os02g0637700 (Os02g0637700), (RAP-DB) Os10g0159800 (Os10g0159800), (RAP-DB) Os11g0210300 (Os11g0210300), (RAP-DB) Os11g0210500 (Os11g0210500), (RAP-DB) Os11g0210600 (Os11g0210600).
  9-Hydroxy-12-oxo-10(E),15(Z)-octadecadienoic acid => 9-Hydroxy-12-oxo-15(Z)-octadecenoic acid. 9-Hydroxy-12-oxo-10(E),15(Z)-octadecadienoic acid + NADPH + H+ <=> 9-Hydroxy-12-oxo-15(Z)-octadecenoic acid + NADP+ (R12141, EC 1.3.1.-). Catalysed by chloroplastic oxoene reductase: Os04g0359100, Os04g0359700, Os09g0502500, Os09g0503100.
  (-)-Jasmonic acid => Methyl jasmonate. S-Adenosyl-L-methionine + (-)-Jasmonic acid <=> S-Adenosyl-L-homocysteine + Methyl jasmonate (R05759, EC 2.1.1.141). Catalysed by jasmonate O-methyltransferase: Os05g0102000.
  Phosphatidylcholine => (9Z,12Z,15Z)-Octadecatrienoic acid. Phosphatidylcholine + H2O <=> 1-Acyl-sn-glycero-3-phosphocholine + (9Z,12Z,15Z)-Octadecatrienoic acid (R07859, EC 3.1.1.4). Catalysed by secretory phospholipase A2: Os03g0708000; TAG lipase / steryl ester hydrolase / phospholipase A2 / LPA acyltransferase: Os01g0762000, Os03g0810900.
  Phosphatidylcholine => (9Z,12Z,15Z)-Octadecatrienoic acid. Phosphatidylcholine + H2O <=> 2-Acyl-sn-glycero-3-phosphocholine + (9Z,12Z,15Z)-Octadecatrienoic acid (R07860, EC 3.1.1.32). Catalysed by phospholipase A1: (RAP-DB) Os04g0615100 (Os04g0615100).

Modules complete in this genome
  Jasmonic acid biosynthesis (M00113)
